Nitrogen metabolism in Acinetobacter baumannii strain 470.1294
Subsystem of iCN718 strain model 470.1294, a genome-scale metabolic model of Acinetobacter baumannii strain 470.1294. It holds 13 reactions and 15 genes.

1. HCO3 equilibration reaction (HCO3E), EC 4.2.1.1
   CO2 + H2O => H+ + Bicarbonate  (cytosol)
   Genes: ABAYE0262 or ABAYE2809

2. Nitrate reductase (Menaquinol-8) (NO3R2)
   2 H+ [cytosol] + Menaquinol 8 [cytosol] + Nitrate [cytosol] => H2O [cytosol] + 2 H+ [extracellular space] + Menaquinone 8 [cytosol] + Nitrite [cytosol]
   Genes: ABAYE1546

3. Nitrite Reductase (NADH) (NTRIR2x), EC 1.7.1.15, 1.7.1.4
   5 H+ + 3 Nicotinamide adenine dinucleotide - reduced + Nitrite => 2 H2O + 3 Nicotinamide adenine dinucleotide + Ammonium  (cytosol)
   Genes: ABAYE1544

4. Nitrite Reductase (NADPH) (NTRIR2y), EC 1.7.1.4
   5 H+ + 3 Nicotinamide adenine dinucleotide phosphate - reduced + Nitrite => 2 H2O + 3 Nicotinamide adenine dinucleotide phosphate + Ammonium  (cytosol)
   Genes: ABAYE1544

5. 2-nitropropane dioxygenase (NPPDO), EC 1.13.11.32, 1.13.12.16
   2 2-Nitropropane + O2 <=> 2 Acetone + 2 H+ + 2 Nitrite  (cytosol)
   Genes: ABAYE0966 or ABAYE2310

6. L-aspartase (ASPT), EC 4.3.1.1
   L-Aspartate <=> Fumarate + Ammonium  (cytosol)
   Genes: aspA

7. D-Amino acid dehydrogenase (DAAD), EC 1.4.99.1
   D-Alanine + Flavin adenine dinucleotide oxidized + H2O <=> Flavin adenine dinucleotide reduced + Ammonium + Pyruvate  (cytosol)
   Genes: ABAYE1567 or ABAYE3774

8. ANDO1
   Anthranilate + Nicotinamide adenine dinucleotide - reduced + O2 => Catechol + CO2 + Nicotinamide adenine dinucleotide + Ammonia  (cytosol)
   Genes: ABAYE1896 and ABAYE1897

9. ANDO2
   Anthranilate + Nicotinamide adenine dinucleotide phosphate - reduced + O2 => Catechol + CO2 + Nicotinamide adenine dinucleotide phosphate + Ammonia  (cytosol)
   Genes: ABAYE1896 and ABAYE1897

10. Glutamate synthase (NADPH) (GLUSy), EC 1.4.1.13
   2-Oxoglutarate + L-Glutamine + H+ + Nicotinamide adenine dinucleotide phosphate - reduced <=> 2 L-Glutamate + Nicotinamide adenine dinucleotide phosphate  (cytosol)
   Genes: ABAYE0298 and ABAYE0299

11. Glutamate synthase  NADH2 (GLUSx_copy1), EC 1.4.1.14
   2-Oxoglutarate + L-Glutamine + H+ + Nicotinamide adenine dinucleotide - reduced <=> 2 L-Glutamate + Nicotinamide adenine dinucleotide  (cytosol)
   Genes: ABAYE0298 and ABAYE0299

12. Glutamate dehydrogenase (NAD) (GDH1), EC 1.4.1.2, 1.4.1.3, 1.4.1.4
   L-Glutamate + H2O + Nicotinamide adenine dinucleotide <=> 2-Oxoglutarate + 2 H+ + Nicotinamide adenine dinucleotide - reduced + Ammonia  (cytosol)
   Genes: ABAYE0351 or ABAYE2764

13. Glutamate dehydrogenase (NADP) (GLUDy), EC 1.4.1.13, 1.4.1.3, 1.4.1.4
   L-Glutamate + H2O + Nicotinamide adenine dinucleotide phosphate <=> 2-Oxoglutarate + H+ + Nicotinamide adenine dinucleotide phosphate - reduced + Ammonium  (cytosol)
   Genes: ABAYE0351 or ABAYE2764